NAD metabolism in Staphylococcus aureus subsp aureus 21269
Subsystem of AGORA2 Staphylococcus aureus subsp aureus 21269, a genome-scale metabolic model of Staphylococcus aureus subsp aureus 21269, version 2.01. It holds 10 reactions and 8 genes.

1. NAD Kinase, EC 2.7.1.23
   ATP + Nicotinamide adenine dinucleotide => ADP + proton + Nicotinamide adenine dinucleotide phosphate  (cytosol)
   Genes: SA21269_RS05895
   Rhea 18632; KEGG R00104; MetaNetX MNXR101882

2. NAD kinase (dTTP), EC 2.7.1.23
   dTTP + Nicotinamide adenine dinucleotide => dTDP + proton + Nicotinamide adenine dinucleotide phosphate  (cytosol)
   Genes: SA21269_RS05895
   MetaNetX MNXR94325

3. Purine-Nucleoside Phosphorylase, EC 2.4.2.-, 2.4.2.1
   hydrogenphosphate + N-Ribosylnicotinamide <=> proton + Nicotinamide + alpha-D-Ribose 1-phosphate  (cytosol)
   Genes: SA21269_RS17870 or SA21269_RS15885
   KEGG R02294; MetaNetX MNXR103048

4. nicotinamidase, EC 3.5.1.19
   Water + Nicotinamide => Nicotinate + Ammonium  (cytosol)
   Genes: SA21269_RS09780
   MetaNetX MNXR83458

5. NAPRTase, EC 2.4.2.11
   proton + Nicotinate + 5-Phospho-alpha-D-ribose 1-diphosphate => Nicotinate D-ribonucleotide + Diphosphate  (cytosol)
   Genes: SA21269_RS09750
   MetaNetX MNXR101910

6. Nicotinate-Nucleotide Adenylyltransferase, EC 2.7.7.1, 2.7.7.18
   ATP + proton + Nicotinate D-ribonucleotide => Deamino-NAD+ + Diphosphate  (cytosol)
   Genes: 904749.3.2537_4.peg
   Rhea 22863; KEGG R03005; MetaNetX MNXR101978

7. NAD synthase (nh3), EC 6.3.1.5, 6.3.5.1
   ATP + Deamino-NAD+ + Ammonium => AMP + proton + Nicotinamide adenine dinucleotide + Diphosphate  (cytosol)
   Genes: 904749.3.1121.peg
   Rhea 21191; KEGG R00189; MetaNetX MNXR101897

8. Nicotinate-nucleotide dimethylbenzimidazole phosphoribosyltransferase, EC 2.4.2.21
   5,6-Dimethylbenzimidazole + Nicotinate D-ribonucleotide => N1-(5-Phospho-alpha-D-ribosyl)-5,6-dimethylbenzimidazole + proton + Nicotinate  (cytosol)
   MetaNetX MNXR3837

9. nucleotide phosphatase, EC 2.4.2.1
   proton + Nicotinate + alpha-D-Ribose 1-phosphate <=> Nicotinate D-ribonucleoside + hydrogenphosphate  (cytosol)
   Genes: SA21269_RS15885 or SA21269_RS17870
   MetaNetX MNXR3856

10. Nicotinate D-Ribonucleotide Phosphohydrolase, EC 3.1.3.-, 3.1.3.5
   Water + Nicotinate D-ribonucleotide => Nicotinate D-ribonucleoside + hydrogenphosphate  (cytosol)
   Genes: SA21269_RS16180
   Rhea 30938; KEGG R03346; MetaNetX MNXR102027

Genes: SA21269_RS05895, 904749.3.1121.peg, SA21269_RS09750, SA21269_RS09780, 904749.3.2537_4.peg, SA21269_RS15885, SA21269_RS17870, SA21269_RS16180